One subsystem of SRR9220522.asm1 (Gibbons-Lab/2021_microbiome_course_data), a genome-scale metabolic model of an organism or community that the file does not name: 12 reactions and 14 genes.
The model file names no subsystems; reactions are grouped by the subsystem or pathway that their identifiers have in BiGG, VMH, KEGG or MetaCyc, so a group may be only a fragment of its pathway.

1. FRD, EC 1.3.5.1
   FADH2 + Fumarate -> FAD + Succinate  (cytosol)
   Genes: k141_10_150 or (k141_10_149 and k141_10_150)

2. Succinyl-CoA synthetase (ADP-forming), EC 6.2.1.5
   ATP + CoA + Succinate <-> ADP + Phosphate + Succinyl-CoA  (cytosol)
   Genes: k141_10_442 and k141_10_443

3. Fumarate reductase
   Fumarate + Menaquinol 8 -> Menaquinone 8 + Succinate  (cytosol)
   Genes: k141_10_150 or (k141_10_149 and k141_10_150)

4. Fumarate reductase, EC 1.3.99.1
   2-Demethylmenaquinol 8 + Fumarate -> 2-Demethylmenaquinone 8 + Succinate  (cytosol)
   Genes: k141_10_150 or (k141_10_149 and k141_10_150)

5. Malate dehydrogenase, EC 1.1.1.299, 1.1.1.37
   L-Malate + NAD+ <-> H+ + NADH + Oxaloacetate  (cytosol)
   Genes: k141_17_145 or k141_19_35

6. Citrate synthase, EC 2.3.3.1, 2.3.3.16, 2.3.3.3
   Acetyl-CoA + H2O + Oxaloacetate -> Citrate + CoA + H+  (cytosol)
   Genes: k141_19_513

7. Aconitate hydratase, EC 4.2.1.3
   Citrate <-> Isocitrate  (cytosol)
   Genes: k141_17_81 or k141_19_215 or (k141_19_214 and k141_19_215)

8. Aconitase (half-reaction B, Isocitrate hydro-lyase), EC 4.2.1.3
   Cis-Aconitate + H2O <-> Isocitrate  (cytosol)
   Genes: k141_17_81 or k141_19_215

9. Isocitrate dehydrogenase (NADP), EC 1.1.1.42
   Isocitrate + NADP+ <-> 2-Oxoglutarate + CO2 + NADPH  (cytosol)
   Genes: k141_10_354 or k141_16_53

10. 2-Oxogluterate dehydrogenase, EC 1.2.1.52, 1.2.4.2, 1.8.1.4, 2.3.1.61
   2-Oxoglutarate + CoA + NAD+ -> CO2 + NADH + Succinyl-CoA  (cytosol)
   Genes: k141_10_533

11. Aconitase (half-reaction A, Citrate hydro-lyase), EC 4.2.1.3
   Citrate <-> Cis-Aconitate + H2O  (cytosol)
   Genes: k141_17_81 or k141_19_215

12. Succinate dehydrogenase, EC 1.3.5.1
   FADH2 + Fumarate -> FAD + Succinate  (cytosol)
   Genes: k141_10_150 or k141_16_48 or (k141_10_149 and k141_10_150)

Genes: k141_17_81, k141_19_215, k141_19_214, k141_10_533, k141_19_513, k141_10_150, k141_10_149, k141_10_354, k141_16_53, k141_17_145, k141_19_35, k141_16_48, k141_10_442, k141_10_443

Subsystem: Citric Acid Cycle